One subsystem of Model Exported from COBRA Toolbox (emilpaulitz/PCM), a genome-scale metabolic model of an organism or community that the file does not name: 9 reactions and 3 genes.

reaction | equation | compartment | EC | gene rule | PMID
pyridoxamine-5'-phosphate:oxygen oxidoreductase (deaminating) | H2O, water + O2, oxygen + H+, proton + Pyridoxamine phosphate -> Ammonia + Hydrogen peroxide + Pyridoxal phosphate | chloroplast | 1.4.3.5 | At5g49970 | -
pyridoxal-5'-phosphate phosphohydrolase | H2O, water + Pyridoxal phosphate <-> Orthophosphate + 2 H+, proton + Pyridoxal | chloroplast | 3.1.3.74 | At2g33255 | -
pyridoxine:NADP+ 4-oxidoreductase | Nicotinamide adenine dinucleotide phosphate + Pyridoxine <-> Nicotinamide adenine dinucleotide phosphate - reduced + H+, proton + Pyridoxal | chloroplast | 1.1.1.65 | At5g53580 | -
ATP:pyridoxal 5'-phosphotransferase | Adenosine 5-triphosphate + H+, proton + Pyridoxal -> Adenosine 5-diphosphate + Pyridoxal phosphate | chloroplast | 2.7.1.35 | - | -
ATP:pyridoxine 5'-phosphotransferase | Adenosine 5-triphosphate + H+, proton + Pyridoxine -> Adenosine 5-diphosphate + Pyridoxine phosphate | chloroplast | 2.7.1.35 | - | -
pyridoxine 5'-phosphate:oxygen oxidoreductase | O2, oxygen + Pyridoxine phosphate -> Hydrogen peroxide + Pyridoxal phosphate | chloroplast | 1.4.3.5 | At5g49970 | -
pyridoxine-5'-phosphate phosphohydrolase | H2O, water + Pyridoxine phosphate -> Orthophosphate + 2 H+, proton + Pyridoxine | chloroplast | 3.1.3.74 | - | -
ATP:pyridoxal 5'-phosphotransferase | Adenosine 5-triphosphate + H+, proton + Pyridoxamine -> Adenosine 5-diphosphate + Pyridoxamine phosphate | chloroplast | 2.7.1.35 | - | -
pyridoxamine:oxygen oxidoreductase (deaminating) | H2O, water + O2, oxygen + H+, proton + Pyridoxamine <-> Ammonia + Hydrogen peroxide + Pyridoxal | chloroplast | 1.4.3.5 | At5g49970 | -

Subsystem: Vitamin B6 metabolism